One subsystem of Path2Models BMID000000141494, a genome-scale metabolic model of Geobacillus thermodenitrificans (strain NG80-2): 20 reactions and 38 genes.
The model assigns no subsystems; reactions are grouped by the KEGG pathway of their KEGG reaction, so a group may be only a fragment of its pathway. Arrows are two-way because the pipeline did not curate directions.

reaction | equation | compartment | EC | gene rule | PMID
pyruvate:pyruvate acetaldehydetransferase (decarboxylating) | H(+) + 2 pyruvate ⇌ CO(2) + 2-acetyllactate | intracellular | 2.2.1.6, 4.1.3.18 | GTNG_0348 or GTNG_1949 or GTNG_2589 or GTNG_2590 or MetaCyc_GIXT_2023_MONOMER or MetaCyc_GIXT_396_MONOMER or MetaCyc_GIXT_2666_MONOMER or MetaCyc_GIXT_2667_MONOMER | -
2,3-Dihydroxy-3-methylbutanoate:NADP+ oxidoreductase (isomerizing) | H(+) + 2-acetyllactate + NADPH ⇌ NADP(+) + 2,3-dihydroxy-3-methylbutanoate | intracellular | 1.1.1.86 | GTNG_2588 or MetaCyc_GIXT_2665_MONOMER | -
2,3-Dihydroxy-3-methylbutanoate hydro-lyase | 2,3-dihydroxy-3-methylbutanoate ⇌ H2O + 3-methyl-2-oxobutanoate | intracellular | 4.2.1.9 | GTNG_1931 or MetaCyc_GIXT_1945_MONOMER or MetaCyc_GIXT_2005_MONOMER | -
L-Valine:2-oxoglutarate aminotransferase | 3-methyl-2-oxobutanoate + L-glutamate ⇌ L-valine zwitterion + 2-oxoglutarate | intracellular | 2.6.1.42, 2.6.1.6 | GTNG_2591 or GTNG_2310 or MetaCyc_GIXT_2668_MONOMER | -
5,10-Methylenetetrahydrofolate:3-methyl-2-oxobutanoate hydroxymethyltransferase | (6R)-5,10-methylenetetrahydrofolate + H2O + 3-methyl-2-oxobutanoate ⇌ (6S)-5,6,7,8-tetrahydrofolate + 2-dehydropantoate | intracellular | 2.1.2.11 | GTNG_2113 or MetaCyc_GIXT_2192_MONOMER | -
(R)-Pantoate:NADP+ 2-oxidoreductase | H(+) + NADPH + 2-dehydropantoate ⇌ NADP(+) + (R)-pantoate | intracellular | 1.1.1.169 | GTNG_0527 or GTNG_0973 or GTNG_2705 or MetaCyc_GIXT_2782_MONOMER or MetaCyc_GIXT_599_MONOMER or MetaCyc_GIXT_1045_MONOMER | -
(R)-Pantoate:beta-alanine ligase (AMP-forming) | H(+) + diphosphate(3-) + AMP + (R)-pantothenate ⇌ beta-alanine zwitterion + ATP + (R)-pantoate | intracellular | 6.3.2.1 | GTNG_2112 or MetaCyc_GIXT_2191_MONOMER | -
L-aspartate 1-carboxy-lyase (beta-alanine-forming) | H(+) + L-aspartate(1-) ⇌ CO(2) + beta-alanine zwitterion | intracellular | 4.1.1.11, 4.1.1.15 | GTNG_2111 or MetaCyc_GIXT_2190_MONOMER | -
Pantothenate amidohydrolase | H2O + (R)-pantothenate ⇌ beta-alanine zwitterion + (R)-pantoate | intracellular | 3.5.1.22 | GTNG_2112 | -
N-[(R)-4'-Phosphopantothenoyl]-L-cysteine carboxy-lyase | H(+) + N-[(R)-4-phosphonatopantothenoyl]-L-cysteinate ⇌ CO(2) + D-pantetheine 4'-phosphate | intracellular | 4.1.1.36 | GTNG_1022 or MetaCyc_GIXT_1093_MONOMER | -
ATP:pantothenate 4'-phosphotransferase | H(+) + D-pantetheine 4'-phosphate + ADP ⇌ pantetheine + ATP | intracellular | 2.7.1.33, 2.7.1.34 | GTNG_0063 | -
ATP:pantetheine-4'-phosphate adenylyltransferase | H(+) + ATP + D-pantetheine 4'-phosphate ⇌ diphosphate(3-) + 3'-dephospho-CoA(2-) | intracellular | 2.7.7.3 | GTNG_0964 or MetaCyc_GIXT_1036_MONOMER | -
ATP:dephospho-CoA 3'-phosphotransferase | H(+) + CoA + ADP ⇌ ATP + 3'-dephospho-CoA(2-) | intracellular | 2.7.1.24 | GTNG_2652 or MetaCyc_GIXT_2729_MONOMER | -
Dephospho-CoA nucleotidohydrolase | H2O + 3'-dephospho-CoA(2-) ⇌ 2 H(+) + AMP + D-pantetheine 4'-phosphate | intracellular | 3.6.1.9 | GTNG_0964 | -
[Acyl-carrier-protein] 4'-pantetheine-phosphohydrolase | H2O + holo-[acyl-carrier protein] ⇌ apo-[acyl-carrier protein] + D-pantetheine 4'-phosphate | intracellular | 3.1.4.14 | - | -
CoA:apo-[acyl-carrier-protein] pantetheinephosphotransferase | CoA + apo-[acyl-carrier protein] ⇌ adenosine 3',5'-bisphosphate + holo-[acyl-carrier protein] | intracellular | 2.7.8.-, 2.7.8.7 | GTNG_0203 or MetaCyc_GIXT_235_MONOMER | -
(R)-4'-Phosphopantothenate:L-cysteine ligase | H(+) + diphosphate(3-) + AMP + N-[(R)-4-phosphonatopantothenoyl]-L-cysteinate ⇌ ATP + (R)-4'-phosphopantothenate + L-cysteine zwitterion | intracellular | 6.3.2.5 | GTNG_1022 | -
(R)-4'-Phosphopantothenate:L-cysteine ligase | (R)-4'-phosphopantothenate + L-cysteine zwitterion + CTP(3-) ⇌ H(+) + diphosphate(3-) + CMP + N-[(R)-4-phosphonatopantothenoyl]-L-cysteinate | intracellular | 6.3.2.5 | GTNG_1022 or MetaCyc_GIXT_1093_MONOMER | -
ATP:pantothenate 4'-phosphotransferase | H(+) + N-[(R)-4-phosphonatopantothenoyl]-L-cysteinate + ADP ⇌ ATP + N-[(R)-pantothenoyl]-L-cysteinate | intracellular | 2.7.1.33 | GTNG_0063 | -
ATP:pantothenate 4'-phosphotransferase | H(+) + (R)-4'-phosphopantothenate + ADP ⇌ ATP + (R)-pantothenate | intracellular | 2.7.1.33 | GTNG_0063 or MetaCyc_GIXT_75_MONOMER | -

Subsystem: Pantothenate and CoA biosynthesis